Cardiolipin Biosynthesis CL(a-15:0/a-17:0/21:0/a-21:0) (PW372538)

Organism: Homo sapiens
Category: Metabolic

Summary:
Cardiolipin (CL) is an important component of the inner mitochondrial membrane where it constitutes about 20% of the total lipid composition. It is essential for the optimal function of numerous enzymes that are involved in mitochondrial energy metabolism (Wikipedia). Cardiolipin biosynthesis occurs mainly in the mitochondria, but there also exists an alternative synthesis route for CDP-diacylglycerol that takes place in the endoplasmic reticulum. This second route may supplement this pathway. All membrane-localized enzymes are coloured dark green in the image. First, dihydroxyacetone phosphate (or glycerone phosphate) from glycolysis is used by the cytosolic enzyme glycerol-3-phosphate dehydrogenase [NAD(+)] to synthesize sn-glycerol 3-phosphate. Second, the mitochondrial outer membrane enzyme glycerol-3-phosphate acyltransferase esterifies an acyl-group to the sn-1 position of sn-glycerol 3-phosphate to form 1-acyl-sn-glycerol 3-phosphate (lysophosphatidic acid or LPA). Third, the enzyme 1-acyl-sn-glycerol-3-phosphate acyltransferase converts LPA into phosphatidic acid (PA or 1,2-diacyl-sn-glycerol 3-phosphate) by esterifying an acyl-group to the sn-2 position of the glycerol backbone. PA is then transferred to the inner mitochondrial membrane to continue cardiolipin synthesis. Fourth, magnesium-dependent phosphatidate cytidylyltransferase catalyzes the conversion of PA into CDP-diacylglycerol. Fifth, CDP-diacylglycerol--glycerol-3-phosphate 3-phosphatidyltransferase synthesizes phosphatidylglycerophosphate (PGP). Sixth, phosphatidylglycerophosphatase and protein-tyrosine phosphatase dephosphorylates PGP to form phosphatidylglycerol (PG). Last, cardiolipin synthase catalyzes the synthesis of cardiolipin by transferring a phosphatidyl group from a second CDP-diacylglycerol to PG. It requires a divalent metal cation cofactor.

Reactions among these elements:
1. Dihydroxyacetone phosphate + NADH => Glycerol 3-phosphate + NAD; catalyst: Glycerol-3-phosphate dehydrogenase [NAD(+)], cytoplasmic (GPD1)

Proteins:
Glycerol-3-phosphate dehydrogenase [NAD(+)], cytoplasmic (GPD1, P21695); 1-Acyl-sn-glycerol-3-phosphate acyltransferase epsilon (AGPAT5, Q9NUQ2); Phosphatidate cytidylyltransferase 2 (CDS2, O95674); CDP-diacylglycerol--glycerol-3-phosphate 3-phosphatidyltransferase, mitochondrial (PGS1, Q32NB8); Phosphatidylglycerophosphatase and protein-tyrosine phosphatase 1 (PTPMT1, Q8WUK0); Cardiolipin synthase (CRLS1, Q9UJA2); Glycerol-3-phosphate acyltransferase

Genes in the diagram:
GPAM

Metabolites:
Anteisoheptadecanoyl-CoA; Anteisopentadecanoyl-CoA; CDP-DG(a-15:0/a-17:0); Coenzyme A; Cytidine monophosphate; Cytidine triphosphate; Dihydroxyacetone phosphate; Glycerol 3-phosphate; Hydrogen Ion; NAD; NADH; PG(16:0/16:0); Phosphate; Pyrophosphate; Water

References:
PMID 16678169, PMID 21173190, PMID 22409430, PMID 16460752